One subsystem of Path2Models BMID000000142616, a genome-scale metabolic model of Saccharothrix espanaensis (strain ATCC 51144 / DSM 44229 / JCM 9112 / NBRC 15066 / NRRL 15764): 14 reactions and 13 genes.
The model assigns no subsystems; reactions are grouped by the KEGG pathway of their KEGG reaction, so a group may be only a fragment of its pathway. Arrows are two-way because the pipeline did not curate directions.

1. UDP-N-acetylmuramoyl-L-alanyl-D-glutamyl-meso-2,6-diaminoheptanedioate:D-alanyl-D-alanine ligase(ADP-forming), EC 6.3.2.10, 6.3.2.15
   H(+) + UDP-N-acetylmuramoyl-L-alanyl-D-glutamyl-6-carboxy-L-lysyl-D-alanyl-D-alanine + ADP + phosphate ⇌ UDP-N-acetylmuramoyl-L-alanyl-D-gamma-glutamyl-meso-2,6-diaminoheptanedioate(4-) + ATP + D-alanyl-D-alanine  (intracellular)
   Genes: BN6_69160

2. D-alanine:D-alanine ligase (ADP-forming), EC 6.3.2.4
   H(+) + D-alanyl-D-alanine + ADP + phosphate ⇌ 2 D-alanine zwitterion + ATP  (intracellular)
   Genes: BN6_34760 or BN6_45370 or BN6_71760 or BN6_85380

3. UDP-N-acetylmuramoyl-L-alanyl-D-glutamyl-L-lysine:alanyl-D-alanine ligase (ADP-forming), EC 6.3.2.10
   H(+) + ADP + UDP-N-acetyl-alpha-D-muramoyl-L-alanyl-gamma-D-glutamyl-L-lysyl-D-alanyl-D-alanine + phosphate ⇌ ATP + D-alanyl-D-alanine + UDP-N-acetylmuramoyl-L-alanyl-D-gamma-glutamyl-L-lysine(3-)  (intracellular)
   Genes: BN6_69160

4. UDP-N-acetylmuramoyl-L-alanyl-D-glutamate:(L)-meso-2,6-diaminoheptanedioate gamma-ligase (ADP-forming), EC 6.3.2.13
   H(+) + UDP-N-acetylmuramoyl-L-alanyl-D-gamma-glutamyl-meso-2,6-diaminoheptanedioate(4-) + ADP + phosphate ⇌ ATP + meso-2,6-diaminopimelic acid dizwitterion + UDP-N-acetylmuramoyl-L-alanyl-D-glutamate(4-)  (intracellular)
   Genes: BN6_69170

5. UDP-N-acetylmuramoyl-L-alanine:D-glutamate ligase(ADP-forming), EC 6.3.2.9
   H(+) + ADP + phosphate + UDP-N-acetylmuramoyl-L-alanyl-D-glutamate(4-) ⇌ UDP-N-acetylmuramoyl-L-alaninate(3-) + ATP + D-glutamate  (intracellular)
   Genes: BN6_69140

6. UDP-N-acetylmuramate:L-alanine ligase (ADP-forming), EC 6.3.2.8
   H(+) + UDP-N-acetylmuramoyl-L-alaninate(3-) + ADP + phosphate ⇌ ATP + L-alanine zwitterion + UDP-N-acetyl-alpha-D-muramate  (intracellular)
   Genes: BN6_69070

7. UDP-N-acetylmuramate:NADP+ oxidoreductase, EC 1.1.1.158
   H(+) + NADH(2-) + UDP-N-acetyl-3-O-(1-carboxylatovinyl)-alpha-D-glucosamine ⇌ UDP-N-acetyl-alpha-D-muramate + NAD(+)  (intracellular)
   Genes: BN6_81230

8. UDP-N-acetylmuramate:NADP+ oxidoreductase, EC 1.1.1.158
   H(+) + UDP-N-acetyl-3-O-(1-carboxylatovinyl)-alpha-D-glucosamine + NADPH ⇌ NADP(+) + UDP-N-acetyl-alpha-D-muramate  (intracellular)
   Genes: BN6_81230

9. undecaprenyl-diphosphate phosphohydrolase, EC 3.6.1.27
   H2O + Undecaprenyl diphosphate ⇌ H(+) + ditrans,octacis-undecaprenyl phosphate + phosphate  (intracellular)
   Genes: BN6_41850

10. UDPMurAc(oyl-L-Ala-D-gamma-Glu-L-Lys-D-Ala-D-Ala):undecaprenyl-phosphate phospho-N-acetylmuramoyl-pentapeptide-transferase, EC 2.7.8.13
   undecaprenyldiphosphonato-N-acetylmuramoyl-L-alanyl-D-gamma-glutamyl-L-lysyl-D-alanyl-D-alanine + UMP(2-) ⇌ UDP-N-acetyl-alpha-D-muramoyl-L-alanyl-gamma-D-glutamyl-L-lysyl-D-alanyl-D-alanine + ditrans,octacis-undecaprenyl phosphate  (intracellular)
   Genes: BN6_69150

11. UDP-N-acetylmuramoyl-L-alanyl-gamma-D-glutamyl-meso-2,6-diaminopimeloyl-D-alanyl-D-alanine:undecaprenyl-phosphate phospho-N-acetylmuramoyl-pentapeptide-transferase, EC 2.7.8.13
   UDP-N-acetylmuramoyl-L-alanyl-D-glutamyl-6-carboxy-L-lysyl-D-alanyl-D-alanine + ditrans,octacis-undecaprenyl phosphate ⇌ N-acetylmuramoyl-L-alanyl-D-glutamyl-meso-2,6-diaminopimelyl-D-alanyl-D-alanine-diphosphoundecaprenol + UMP(2-)  (intracellular)
   Genes: BN6_69150

12. UDP-N-acetyl-D-glucosamine:undecaprenyl-diphospho-N-acetylmuramoyl-L-alanyl-gamma-D-glutamyl-meso-2,6-diaminopimeloyl-D-alanyl-D-alanine 4-beta-N-acetylglucosaminlytransferase, EC 2.4.1.227
   H(+) + N-acetylmuramoyl-L-alanyl-D-glutamyl-meso-2,6-diaminopimelyl-D-alanyl-D-alanine-diphosphoundecaprenyl-N-acetylglucosamine + UDP ⇌ N-acetylmuramoyl-L-alanyl-D-glutamyl-meso-2,6-diaminopimelyl-D-alanyl-D-alanine-diphosphoundecaprenol + UDP-N-acetyl-alpha-D-glucosamine(2-)  (intracellular)
   Genes: BN6_69080

13. Phosphoenolpyruvate:UDP-N-acetyl-D-glucosamine 1-carboxyvinyl-transferase, EC 2.5.1.7
   UDP-N-acetyl-alpha-D-glucosamine(2-) + phosphoenolpyruvate ⇌ UDP-N-acetyl-3-O-(1-carboxylatovinyl)-alpha-D-glucosamine + phosphate  (intracellular)
   Genes: BN6_73450

14. UDP-N-acetyl-D-glucosamine:N-acetyl-alpha-D-muramyl(oyl-L-Ala-gamma-D-Glu-L-Lys-D-Ala-D-Ala)-diphosphoundecaprenol 4-beta-N-acetylglucosaminlytransferase, EC 2.4.1.227
   H(+) + undecaprenyldiphosphonato-N-acetyl-(N-acetylglucosaminyl)muramoyl-L-alanyl-gamma-D-glutamyl-L-lysyl-D-alanyl-D-alanine + UDP ⇌ undecaprenyldiphosphonato-N-acetylmuramoyl-L-alanyl-D-gamma-glutamyl-L-lysyl-D-alanyl-D-alanine + UDP-N-acetyl-alpha-D-glucosamine(2-)  (intracellular)
   Genes: BN6_69080

Genes: BN6_69160, BN6_69170, BN6_69070, BN6_69140, BN6_34760, BN6_45370, BN6_71760, BN6_85380, BN6_73450, BN6_81230, BN6_41850, BN6_69080, BN6_69150

Subsystem: Peptidoglycan biosynthesis